One subsystem of KBase model GCF_002240355.1, a genome-scale metabolic model of Prauserella marina: 3 reactions and 28 genes.
The model file names no subsystems; reactions are grouped by the subsystem or pathway that their identifiers have in BiGG, VMH, KEGG or MetaCyc, so a group may be only a fragment of its pathway.

1. 6-Amino-2-oxohexanoate cyclation
   2-Oxo-6-aminocaproate => H2O + H+ + delta1-Piperideine-2-carboxylate  (cytosol)

2. L-Lysine 2,3-aminomutase, EC 5.4.3.2
   L-Lysine <=> L-beta-Lysine  (cytosol)
   Genes: BAY61_RS15735

3. Butanoyl-CoA:(acceptor) 2,3-oxidoreductase, EC 1.3.1.44, 1.3.8.1
   NADH + H+ + Crotonyl-CoA => NAD + Butyryl-CoA  (cytosol)
   Genes: (BAY61_RS12125 and BAY61_RS19475 and BAY61_RS27935 and BAY61_RS03900 and BAY61_RS10205 and BAY61_RS17965) or (BAY61_RS23170 and BAY61_RS16325 and BAY61_RS27845 and BAY61_RS06805 and BAY61_RS10305 and BAY61_RS16180 and BAY61_RS07825 and BAY61_RS16220 and BAY61_RS16170 and BAY61_RS11600 and BAY61_RS10870 and BAY61_RS19465 and BAY61_RS16225 and BAY61_RS15230 and BAY61_RS07455 and BAY61_RS24805 and BAY61_RS19610 and BAY61_RS10210 and BAY61_RS25960 and BAY61_RS10310 and BAY61_RS14265)

Genes: BAY61_RS15735, BAY61_RS12125, BAY61_RS19475, BAY61_RS27935, BAY61_RS03900, BAY61_RS10205, BAY61_RS17965, BAY61_RS23170, BAY61_RS16325, BAY61_RS27845, BAY61_RS06805, BAY61_RS10305, BAY61_RS16180, BAY61_RS07825, BAY61_RS16220, BAY61_RS16170, BAY61_RS11600, BAY61_RS10870, BAY61_RS19465, BAY61_RS16225, BAY61_RS15230, BAY61_RS07455, BAY61_RS24805, BAY61_RS19610, BAY61_RS10210, BAY61_RS25960, BAY61_RS10310, BAY61_RS14265

Subsystem: Lysine degradation